Nucleotide Metabolism in Peptoniphilus timonensis JC401
Subsystem of EMBL GEMs Peptoniphilus timonensis JC401, a genome-scale metabolic model of Peptoniphilus timonensis JC401. It holds 3 reactions and 3 genes.
The model file names no subsystems; reactions are grouped by the subsystem or pathway that their identifiers have in BiGG, VMH, KEGG or MetaCyc, so a group may be only a fragment of its pathway.

- AMP + Inorganic triphosphate ⇌ ADP + Diphosphate in the cytosol. Adenylate kinase (Inorganic triphosphate) (EC 2.7.4.3), encoded by WP_019138777.1.
- ATP + Ammonium + UTP → ADP + CTP + 2 H+ + Phosphate in the cytosol. CTP synthase  NH3 (EC 6.3.4.2), encoded by WP_019139087.1.
- H+ + H2O + 5-Methylcytosine ⇌ Ammonium + Thymine in the cytosol. 5-Methylcytosine aminohydrolase (EC 3.5.4.1), encoded by WP_040542826.1.

Genes: WP_019138777.1, WP_019139087.1, WP_040542826.1